Generic genome-scale metabolic model of Homo sapiens (QuantitativeBiology/ai-hackathon-humangem): Beta oxidation of phytanic acid (peroxisomal)
Organism: Homo sapiens
20 reactions and 14 genes.

1. Phytanate:CoA ligase (AMP-forming), EC 6.2.1.24, 6.2.1.3
   ATP + CoA + (3R)-phytanic acid -> AMP + (3R)-phytanoyl-CoA + PPi  (cytosol)
   Genes: SLC27A2
   Evidence: PMID 11356164, 11356164

2. Phytanate:CoA ligase (AMP-forming), EC 6.2.1.24
   ATP + CoA + (3R)-phytanic acid -> AMP + (3R)-phytanoyl-CoA + PPi  (peroxisome)
   Genes: SLC27A2
   Evidence: PMID 11356164, 11356164, 10198260, 11591435

3. phytanoyl-CoA, 2-oxoglutarate:oxygen oxidoreductase (2-hydroxylating), EC 1.14.11.18
   AKG + O2 + (3R)-phytanoyl-CoA -> (3R)-2-hydroxyphytanoyl-CoA + CO2 + succinate  (peroxisome)
   Genes: PHYH
   Evidence: PMID 8954107, 8954107, 16186124, 11555634

4. 2-hydroxyacyl-CoA lyase ((3R)-2-hydroxyphytanoyl-CoA), EC 4.1.-.-
   (3R)-2-hydroxyphytanoyl-CoA -> formyl-CoA + (2R)-pristanal  (peroxisome)
   Genes: HACL1
   Evidence: PMID 10468558, 10468558, 9166898

5. phytanoyl-CoA 2-hydroxylase ((2R)-pristanal), EC 1.14.11.18
   H2O + NAD+ + (2R)-pristanal -> (2R)-pristanic acid + 2 H+ + NADH  (peroxisome)
   Genes: PHYH
   Evidence: PMID 9662422, 9662422, 11356164, 11356164

6. solute carrier ((2R)-pristanic acid), EC 6.2.1.-
   (2R)-pristanic acid + ATP + CoA -> (2R)-pristanoyl-CoA + AMP + PPi  (peroxisome)
   Genes: SLC27A2
   Evidence: PMID 11356164, 11356164, 10198260

7. alpha-methylacyl-CoA racemase ((2R)-pristanoyl-CoA), EC 5.1.99.4
   (2R)-pristanoyl-CoA <-> (2S)-pristanoyl-CoA  (peroxisome)
   Genes: AMACR
   Evidence: PMID 11060344, 11060359, 7649182

8. acyl-CoA oxidase ((2S)-pristanoyl-CoA), EC 1.3.3.6
   (2S)-pristanoyl-CoA + FAD -> FADH2 + trans-2,3-dehydropristanoyl-CoA  (peroxisome)
   Genes: ACOX3 or ACOX1
   Evidence: PMID 11356164, 9271077, 11356164, 8387517, 8943006, 15599942

9. enoyl-CoA hydratase (trans-2,3-dehydropristanoyl-CoA), EC 4.2.1.17
   H2O + trans-2,3-dehydropristanoyl-CoA -> 3-hydroxypristanoyl-CoA  (peroxisome)
   Genes: HADHA and EHHADH and ECI1 and ECI2
   Evidence: PMID 11060359, 16385454, 8902629, 9089413

10. 3-hydroxyacyl-CoA dehydrogenase (3-hydroxypristanoyl-CoA), EC 1.1.1.35, 1.1.1.211
   3-hydroxypristanoyl-CoA + NAD+ -> 3-ketopristanoyl-CoA + H+ + NADH  (peroxisome)
   Genes: ACAA1 and EHHADH and HSD17B4
   Evidence: PMID 11060359, 16385454, 8902629, 9089413

11. propanoyl-CoA C-acyltransferase (3-ketopristanoyl-CoA), EC 2.3.1.176
   3-ketopristanoyl-CoA + CoA -> 4,8,12-trimethyltridecanoyl-CoA + propanoyl-CoA  (peroxisome)
   Genes: ACAA1 and MYO5B
   Evidence: PMID 10706581, 16685654

12. acyl-CoA oxidase (4,8,12-trimethyltridecanoyl-CoA), EC 1.3.3.6
   4,8,12-trimethyltridecanoyl-CoA + FAD -> (4R,8R,12R)-trimethyl-(2E)-tridecenoyl-CoA + FADH2  (peroxisome)
   Genes: ACOX3 or ACOX2
   Evidence: PMID 11356164, 9271077, 11356164, 9271077, 9469587

13. enoyl-CoA hydratase ((4R,8R,12R)-trimethyl-(2E)-tridecenoyl-CoA), EC 4.2.1.17
   (4R,8R,12R)-trimethyl-(2E)-tridecenoyl-CoA + H2O -> 3(R)-hydroxy-(4R,8R,12R)-trimethyl-tridecanoyl-CoA  (peroxisome)
   Genes: HADHA and EHHADH and ECI1 and ECI2
   Evidence: PMID 11060359, 11060359

14. 3-hydroxyacyl-CoA dehydrogenase, EC 1.1.1.35, 1.1.1.211
   3(R)-hydroxy-(4R,8R,12R)-trimethyl-tridecanoyl-CoA + NAD+ -> 3-oxo-(4R,8R,12R)-trimethyl-tridecanoyl-CoA + H+ + NADH  (peroxisome)
   Genes: ACAA1 and EHHADH and HSD17B4
   Evidence: PMID 11060359, 11060359

15. acetyl-CoA C-acyltransferase (3-oxo-(4R,8R,12R)-trimethyl-tridecanoyl-CoA), EC 2.3.1.16
   3-oxo-(4R,8R,12R)-trimethyl-tridecanoyl-CoA + CoA -> (2R,6R,10R)-trimethyl-hendecanoyl-CoA + acetyl-CoA  (peroxisome)
   Genes: ACAA1 and MYO5B
   Evidence: PMID 11060359, 11060359

16. alpha-methylacyl-CoA racemase ((2R,6R,10R)-trimethyl-hendecanoyl-CoA), EC 5.1.99.4
   (2R,6R,10R)-trimethyl-hendecanoyl-CoA -> (2S,6R,10R)-trimethyl-hendecanoyl-CoA  (peroxisome)
   Genes: AMACR
   Evidence: PMID 11060359, 11060359

17. acyl-CoA oxidase ((2S,6R,10R)-trimethyl-hendecanoyl-CoA), EC 1.3.3.6
   (2S,6R,10R)-trimethyl-hendecanoyl-CoA + FAD -> (2S,6R,10R)-trimethyl-(2E)-hendecenoyl-CoA + FADH2  (peroxisome)
   Genes: ACOX3 or ACOX1
   Evidence: PMID 11356164, 9271077, 11356164, 9271077

18. enoyl-CoA hydratase ((2S,6R,10R)-trimethyl-(2E)-hendecenoyl-CoA), EC 4.2.1.17
   (2S,6R,10R)-trimethyl-(2E)-hendecenoyl-CoA + H2O -> 3(R)-hydroxy-(2S,6R,10)-trimethyl-hendecanoyl-CoA  (peroxisome)
   Genes: HADHA and EHHADH and ECI1 and ECI2
   Evidence: PMID 11060359, 11060359

19. 3-hydroxyacyl-CoA dehydrogenase, EC 1.1.1.35, 1.1.1.211
   3(R)-hydroxy-(2S,6R,10)-trimethyl-hendecanoyl-CoA + NAD+ -> 3-oxo-(2S,6R,10R)-trimethyl-hendecanoyl-CoA + H+ + NADH  (peroxisome)
   Genes: ACAA1 and EHHADH and HSD17B4
   Evidence: PMID 11060359, 11060359

20. propanoyl-CoA C-acyltransferase (3-oxo-(2S,6R,10R)-trimethyl-hendecanoyl-CoA), EC 2.3.1.176
   3-oxo-(2S,6R,10R)-trimethyl-hendecanoyl-CoA + CoA -> 4(R),8-dimethyl-nonanoyl-CoA + propanoyl-CoA  (peroxisome)
   Genes: ACAA1 and MYO5B
   Evidence: PMID 11060359, 11060359

Genes: SLC27A2, PHYH, HACL1, AMACR, ACOX3, ACOX1, HADHA, EHHADH, ECI1, ECI2, ACAA1, HSD17B4, MYO5B, ACOX2